AGORA2 Cutibacterium acnes HL099PA1: Pyrimidine synthesis
Organism: Cutibacterium acnes HL099PA1
10 reactions and 12 genes.

1. Carbamoyl-Phosphate Synthase (Glutamine-Hydrolysing) (CBPS), EC 6.3.5.5
   2 ATP + L-glutamine + Water + Bicarbonate → 2 ADP + Carbamoyl phosphate + L-glutamate + 2 proton + hydrogenphosphate  (cytosol)
   Genes: 765063.3.1479_1.peg or 765063.3.1480_4.peg

2. aspartate carbamoyltransferase (ASPCT), EC 2.1.3.2
   L-aspartate + Carbamoyl phosphate → N-Carbamoyl-L-aspartate + proton + hydrogenphosphate  (cytosol)
   Genes: 765063.3.1482_5.peg

3. Dihydroorotase (DHORTS), EC 3.5.2.3
   (S)-dihydroorotate + Water ⇌ N-Carbamoyl-L-aspartate + proton  (cytosol)
   Genes: 765063.3.1481_6.peg

4. CTP Synthase (Glutamine) (CTPS2), EC 6.3.4.2
   ATP + L-glutamine + Water + UTP → ADP + CTP + L-glutamate + 2 proton + hydrogenphosphate  (cytosol)
   Genes: 765063.3.816_19.peg

5. Orotidine-5-phosphate pyrophosphate phosphoribosyltransferase (OROTPT), EC 2.4.2.10
   Orotate + 5-Phospho-alpha-D-ribose 1-diphosphate → Orotidine 5-phosphate + Diphosphate  (cytosol)
   Genes: 765063.3.1475_13.peg

6. Orotidine-5-Phosphate Decarboxylase (OMPDC), EC 4.1.1.23
   proton + Orotidine 5-phosphate → Carbon dioxide + UMP  (cytosol)
   Genes: 765063.3.1476_14.peg

7. Uridine Kinase (ATP:Uridine) (URIK1), EC 2.7.1.213, 2.7.1.48
   ATP + Uridine → ADP + proton + UMP  (cytosol)
   Genes: WP_002515978.1

8. uridine kinase (GTP:Uridine) (URIK2), EC 2.7.1.48
   GTP + Uridine → GDP + proton + UMP  (cytosol)
   Genes: WP_002515978.1

9. uridine kinase (ITP:Uridine) (URIK3), EC 2.7.1.48
   ITP(3-) + Uridine → proton + IDP(3-) + UMP  (cytosol)
   Genes: WP_002515978.1

10. yUMP synthetase (YUMPS), EC 4.2.1.70
   alpha-D-Ribose 5-phosphate + uracil ⇌ Water + Pseudouridine 5-phosphate  (cytosol)
   Genes: (HMPREF9343_RS07595 and HMPREF9343_RS02310) or unknown genes and HMPREF9343_RS03780 and HMPREF9343_RS07915 and unknown gene)